2-Oxocarboxylic acid metabolism - Azospirillum argentinense
KEGG pathway aare01210
Organism: Azospirillum argentinense (Prokaryotes > Bacteria > Alphaproteobacteria > Azospirillum)
Genes are placed on KEGG's reference pathway by orthology. The organism may not use every step.
Class: Pathway map

[Valine/isoleucine biosynthesis, pyruvate => valine / 2-oxobutanoate => isoleucine (module M00019, complete in this genome)]
Step 1: Pyruvate => (S)-2-Acetolactate. (S)-2-Acetolactate + CO2 <=> 2 Pyruvate (R00226, EC 2.2.1.6). Catalysed by acetolactate synthase I/II/III large subunit: D3093_00480, D3093_22875, D3093_29000, D3093_33020; acetolactate synthase I/III small subunit: D3093_00485.
Step 2: (S)-2-Acetolactate <=> 3-Hydroxy-3-methyl-2-oxobutanoic acid (R05071, EC 1.1.1.86). Catalysed by ketol-acid reductoisomerase: ilvC (D3093_00490).
Step 3: 3-Hydroxy-3-methyl-2-oxobutanoic acid => (R)-2,3-Dihydroxy-3-methylbutanoate. (R)-2,3-Dihydroxy-3-methylbutanoate + NADP+ <=> 3-Hydroxy-3-methyl-2-oxobutanoic acid + NADPH + H+ (R04440, EC 1.1.1.86). Catalysed by ketol-acid reductoisomerase: ilvC.
* Alternative to steps 2-3: (S)-2-Acetolactate => (R)-2,3-Dihydroxy-3-methylbutanoate. (R)-2,3-Dihydroxy-3-methylbutanoate + NADP+ <=> (S)-2-Acetolactate + NADPH + H+ (R04439, EC 1.1.1.86). Catalysed by ketol-acid reductoisomerase: ilvC.
Step 4: (R)-2,3-Dihydroxy-3-methylbutanoate => 3-Methyl-2-oxobutanoic acid. (R)-2,3-Dihydroxy-3-methylbutanoate <=> 3-Methyl-2-oxobutanoic acid + H2O (R04441, EC 4.2.1.9). Catalysed by dihydroxy-acid dehydratase: D3093_16975.
Step 5: 3-Methyl-2-oxobutanoic acid <=> L-Valine. L-Valine + 2-Oxoglutarate <=> 3-Methyl-2-oxobutanoic acid + L-Glutamate (R01214, EC 2.6.1.42). Catalysed by branched-chain amino acid aminotransferase: D3093_11605, D3093_22725, D3093_23650.
Step 6: New starting compound: 2-Oxobutanoate => (S)-2-Aceto-2-hydroxybutanoate. Pyruvate + 2-Oxobutanoate <=> (S)-2-Aceto-2-hydroxybutanoate + CO2 (R08648, EC 2.2.1.6). Catalysed by acetolactate synthase I/II/III large subunit: D3093_00480, D3093_22875, D3093_29000, D3093_33020; acetolactate synthase I/III small subunit: D3093_00485.
Step 7: (S)-2-Aceto-2-hydroxybutanoate <=> (R)-3-Hydroxy-3-methyl-2-oxopentanoate (R05069, EC 1.1.1.86). Catalysed by ketol-acid reductoisomerase: ilvC.
Step 8: (R)-3-Hydroxy-3-methyl-2-oxopentanoate => (R)-2,3-Dihydroxy-3-methylpentanoate. (R)-2,3-Dihydroxy-3-methylpentanoate + NADP+ <=> (R)-3-Hydroxy-3-methyl-2-oxopentanoate + NADPH + H+ (R05068, EC 1.1.1.86). Catalysed by ketol-acid reductoisomerase: ilvC.
Step 9: (R)-2,3-Dihydroxy-3-methylpentanoate => (S)-3-Methyl-2-oxopentanoic acid. (R)-2,3-Dihydroxy-3-methylpentanoate <=> (S)-3-Methyl-2-oxopentanoic acid + H2O (R05070, EC 4.2.1.9). Catalysed by dihydroxy-acid dehydratase: D3093_16975.
Step 10: (S)-3-Methyl-2-oxopentanoic acid <=> L-Isoleucine. L-Isoleucine + 2-Oxoglutarate <=> (S)-3-Methyl-2-oxopentanoic acid + L-Glutamate (R02199, EC 2.6.1.42). Catalysed by branched-chain amino acid aminotransferase: D3093_11605, D3093_22725, D3093_23650.

[Citrate cycle, first carbon oxidation, oxaloacetate => 2-oxoglutarate (module M00010, complete in this genome)]
Step 1: Oxaloacetate + Acetyl-CoA => Citrate. Citrate + CoA <=> Acetyl-CoA + H2O + Oxaloacetate (R00351, EC 2.3.3.1, 2.3.3.5). Catalysed by citrate synthase: gltA (D3093_01340), gltA (D3093_26065), D3093_32190; 2-methylcitrate synthase: D3093_24085.
Step 2: Citrate => Isocitrate. Citrate <=> cis-Aconitate + H2O (R01325, EC 4.2.1.3). Catalysed by aconitate hydratase: acnA (D3093_08100); aconitate hydratase 2 / 2-methylisocitrate dehydratase: acnB (D3093_18875). Then: Isocitrate <=> cis-Aconitate + H2O (R01900, EC 4.2.1.3). Catalysed by aconitate hydratase: acnA; aconitate hydratase 2 / 2-methylisocitrate dehydratase: acnB. Alternatively: Citrate <=> Isocitrate (R01324, EC 4.2.1.3). Catalysed by aconitate hydratase: acnA; aconitate hydratase 2 / 2-methylisocitrate dehydratase: acnB.
Step 3: Isocitrate => 2-Oxoglutarate. Isocitrate + NADP+ <=> Oxalosuccinate + NADPH + H+ (R01899, EC 1.1.1.42). Catalysed by isocitrate dehydrogenase: D3093_05125, D3093_05155. Then: Oxalosuccinate <=> 2-Oxoglutarate + CO2 (R00268, EC 1.1.1.42). Catalysed by isocitrate dehydrogenase: D3093_05125, D3093_05155. Alternatively: Isocitrate + NADP+ <=> 2-Oxoglutarate + CO2 + NADPH + H+ (R00267, EC 1.1.1.42). Catalysed by isocitrate dehydrogenase: D3093_05125, D3093_05155.

[Ornithine biosynthesis, glutamate => ornithine (module M00028, complete in this genome)]
Step 1: L-Glutamate => N-Acetyl-L-glutamate. Acetyl-CoA + L-Glutamate <=> CoA + N-Acetyl-L-glutamate (R00259, EC 2.3.1.1). Catalysed by glutamate N-acetyltransferase / amino-acid N-acetyltransferase: argJ (D3093_08265).
Step 2: N-Acetyl-L-glutamate => N-Acetyl-L-glutamate 5-phosphate. ATP + N-Acetyl-L-glutamate <=> ADP + N-Acetyl-L-glutamate 5-phosphate (R02649, EC 2.7.2.8). Catalysed by acetylglutamate kinase: argB (D3093_07815).
Step 3: N-Acetyl-L-glutamate 5-phosphate => N-Acetyl-L-glutamate 5-semialdehyde. N-Acetyl-L-glutamate 5-semialdehyde + Orthophosphate + NADP+ <=> N-Acetyl-L-glutamate 5-phosphate + NADPH + H+ (R03443, EC 1.2.1.38). Catalysed by N-acetyl-gamma-glutamyl-phosphate reductase: D3093_01710.
Step 4: N-Acetyl-L-glutamate 5-semialdehyde => N-Acetylornithine. N-Acetylornithine + 2-Oxoglutarate <=> N-Acetyl-L-glutamate 5-semialdehyde + L-Glutamate (R02283, EC 2.6.1.11). Catalysed by acetylornithine/N-succinyldiaminopimelate aminotransferase: D3093_20310.
Step 5: N-Acetylornithine => L-Ornithine. N-Acetylornithine + H2O <=> Acetate + L-Ornithine (R00669, EC 3.5.1.16). Catalysed by acetylornithine deacetylase: argE (D3093_12785), D3093_22835, argE (D3093_25985), argE (D3093_27560). Alternatively: N-Acetylornithine + L-Glutamate <=> L-Ornithine + N-Acetyl-L-glutamate (R02282, EC 2.3.1.35). Catalysed by glutamate N-acetyltransferase / amino-acid N-acetyltransferase: argJ.

[Leucine biosynthesis, 2-oxoisovalerate => 2-oxoisocaproate (module M00432, complete in this genome)]
Step 1: 3-Methyl-2-oxobutanoic acid + Acetyl-CoA => alpha-Isopropylmalate. alpha-Isopropylmalate + CoA <=> Acetyl-CoA + 3-Methyl-2-oxobutanoic acid + H2O (R01213, EC 2.3.3.13). Catalysed by 2-isopropylmalate synthase: leuA (D3093_06235), D3093_12420.
Step 2: alpha-Isopropylmalate => (2R,3S)-3-Isopropylmalate. alpha-Isopropylmalate <=> 2-Isopropylmaleate + H2O (R03968, EC 4.2.1.33). Catalysed by 3-isopropylmalate/(R)-2-methylmalate dehydratase large subunit: leuC (D3093_07555), leuC (D3093_17395), leuC (D3093_31270); 3-isopropylmalate/(R)-2-methylmalate dehydratase small subunit: leuD (D3093_11415), leuD (D3093_17390), leuD (D3093_31275). Then: (2R,3S)-3-Isopropylmalate <=> 2-Isopropylmaleate + H2O (R04001, EC 4.2.1.33). Catalysed by 3-isopropylmalate/(R)-2-methylmalate dehydratase large subunit: leuC; 3-isopropylmalate/(R)-2-methylmalate dehydratase small subunit: leuD.
Step 3: (2R,3S)-3-Isopropylmalate => 4-Methyl-2-oxopentanoate. (2R,3S)-3-Isopropylmalate + NAD+ <=> (2S)-2-Isopropyl-3-oxosuccinate + NADH + H+ (R04426, EC 1.1.1.85). Catalysed by 3-isopropylmalate dehydrogenase: leuB (D3093_11420). Then: 4-Methyl-2-oxopentanoate + CO2 <=> (2S)-2-Isopropyl-3-oxosuccinate (R01652). Non-enzymatic.

[Isoleucine biosynthesis, pyruvate => 2-oxobutanoate (module M00535, partly present)]
Step 1: Pyruvate => (R)-2-Methylmalate. Reaction R07399. No gene is listed for this step.
Step 2: (R)-2-Methylmalate => 2-Methylmaleate. (R)-2-Methylmalate <=> 2-Methylmaleate + H2O (R03896, EC 4.2.1.35). Catalysed by 3-isopropylmalate/(R)-2-methylmalate dehydratase large subunit: leuC; 3-isopropylmalate/(R)-2-methylmalate dehydratase small subunit: leuD.
Step 3: 2-Methylmaleate => D-erythro-3-Methylmalate. 2-Methylmaleate + H2O <=> D-erythro-3-Methylmalate (R03898, EC 4.2.1.35). Catalysed by 3-isopropylmalate/(R)-2-methylmalate dehydratase large subunit: leuC; 3-isopropylmalate/(R)-2-methylmalate dehydratase small subunit: leuD.
Step 4: D-erythro-3-Methylmalate => 2-Oxobutanoate. 2-Oxobutanoate + CO2 + NADH + H+ <=> D-erythro-3-Methylmalate + NAD+ (R00994, EC 1.1.1.85). Catalysed by 3-isopropylmalate dehydrogenase: leuB.

[Further reactions]
* L-Aspartate => 4-Phospho-L-aspartate. ATP + L-Aspartate <=> ADP + 4-Phospho-L-aspartate (R00480, EC 2.7.2.4). Catalysed by aspartate kinase: D3093_20445.
* 4-Phospho-L-aspartate => L-Aspartate 4-semialdehyde. L-Aspartate 4-semialdehyde + Orthophosphate + NADP+ <=> 4-Phospho-L-aspartate + NADPH + H+ (R02291, EC 1.2.1.11). Catalysed by aspartate-semialdehyde dehydrogenase: D3093_11570, D3093_16680.
* Links 2-Oxoglutarate + L-Phenylalanine and L-Glutamate + Phenylpyruvate. L-Phenylalanine + 2-Oxoglutarate <=> Phenylpyruvate + L-Glutamate (R00694, EC 2.6.1.1). Catalysed by aspartate aminotransferase: D3093_12210.
* Links 2-Oxoglutarate + L-Tyrosine and L-Glutamate + 3-(4-Hydroxyphenyl)pyruvate. L-Tyrosine + 2-Oxoglutarate <=> 3-(4-Hydroxyphenyl)pyruvate + L-Glutamate (R00734, EC 2.6.1.1). Catalysed by aspartate aminotransferase: D3093_12210.
* 2-Oxoglutarate => Succinyl-CoA. 2 Reduced ferredoxin + Succinyl-CoA + CO2 + 2 H+ <=> 2 Oxidized ferredoxin + 2-Oxoglutarate + CoA (R01197, EC 1.2.7.11, 1.2.7.3). Catalysed by 2-oxoglutarate/2-oxoacid ferredoxin oxidoreductase subunit alpha: D3093_10500; 2-oxoglutarate/2-oxoacid ferredoxin oxidoreductase subunit beta: D3093_10495.
* 2-Oxoglutarate => Succinyl-CoA. 2-Oxoglutarate + CoA + NAD+ <=> Succinyl-CoA + CO2 + NADH + H+ (R08549, EC 1.2.1.105). Catalysed by 2-oxoglutarate dehydrogenase E1 component: D3093_11475, D3093_29550; dihydrolipoyl dehydrogenase: D3093_07135, lpdA (D3093_16345); 2-oxoglutarate dehydrogenase E2 component (dihydrolipoamide succinyltransferase): odhB (D3093_11470).
* 2-Oxoadipate => Glutaryl-CoA. 2-Oxoadipate + CoA + NAD+ <=> Glutaryl-CoA + CO2 + NADH + H+ (R01933, EC 1.2.1.-). Catalysed by dihydrolipoyl dehydrogenase: D3093_07135, lpdA; 2-oxoglutarate dehydrogenase E2 component (dihydrolipoamide succinyltransferase): odhB.
* Pyruvate => Acetyl-CoA. Pyruvate + CoA + NAD+ <=> Acetyl-CoA + CO2 + NADH + H+ (R00209, EC 1.2.1.104). Catalysed by pyruvate dehydrogenase E1 component subunit alpha: pdhA (D3093_16330); pyruvate dehydrogenase E1 component subunit beta: D3093_16335; pyruvate dehydrogenase E1 component: D3093_23670; dihydrolipoyl dehydrogenase: D3093_07135, lpdA; pyruvate dehydrogenase E2 component (dihydrolipoyllysine-residue acetyltransferase): D3093_13000, D3093_16340, D3093_31050.
* Pyruvate => Acetyl-CoA. 2 Reduced ferredoxin + Acetyl-CoA + CO2 + 2 H+ <=> 2 Oxidized ferredoxin + Pyruvate + CoA (R01196, EC 1.2.7.11). Catalysed by 2-oxoglutarate/2-oxoacid ferredoxin oxidoreductase subunit alpha: D3093_10500; 2-oxoglutarate/2-oxoacid ferredoxin oxidoreductase subunit beta: D3093_10495.
* 3-Methyl-2-oxobutanoic acid => 2-Methylpropanoyl-CoA. 3-Methyl-2-oxobutanoic acid + CoA + NAD+ <=> 2-Methylpropanoyl-CoA + CO2 + NADH + H+ (R01210, EC 1.2.1.25). Catalysed by dihydrolipoyl dehydrogenase: D3093_07135, lpdA.
* 2-Oxobutanoate <=> (S)-2-Aminobutanoate. (S)-2-Aminobutanoate + 2-Oxoglutarate <=> 2-Oxobutanoate + L-Glutamate (R10991, EC 2.6.1.42). Catalysed by branched-chain amino acid aminotransferase: D3093_11605, D3093_22725, D3093_23650.
* (S)-3-Methyl-2-oxopentanoic acid => (S)-2-Methylbutanoyl-CoA. (S)-3-Methyl-2-oxopentanoic acid + CoA + NAD+ <=> (S)-2-Methylbutanoyl-CoA + CO2 + NADH + H+ (R03171, EC 1.2.1.25). Catalysed by dihydrolipoyl dehydrogenase: D3093_07135, lpdA.
* Oxaloacetate <=> L-Aspartate. L-Aspartate + 2-Oxoglutarate <=> Oxaloacetate + L-Glutamate (R00355, EC 2.6.1.1). Catalysed by aspartate aminotransferase: D3093_12210.
* alpha-Isopropylmalate => (2R,3S)-3-Isopropylmalate. (2R,3S)-3-Isopropylmalate <=> alpha-Isopropylmalate (R10170, EC 4.2.1.33). Catalysed by 3-isopropylmalate/(R)-2-methylmalate dehydratase large subunit: leuC; 3-isopropylmalate/(R)-2-methylmalate dehydratase small subunit: leuD.
* (2R,3S)-3-Isopropylmalate => 4-Methyl-2-oxopentanoate. (2R,3S)-3-Isopropylmalate + NAD+ <=> 4-Methyl-2-oxopentanoate + CO2 + NADH + H+ (R10052, EC 1.1.1.85). Catalysed by 3-isopropylmalate dehydrogenase: leuB.
* 4-Methyl-2-oxopentanoate <=> L-Leucine. L-Leucine + 2-Oxoglutarate <=> 4-Methyl-2-oxopentanoate + L-Glutamate (R01090, EC 2.6.1.42). Catalysed by branched-chain amino acid aminotransferase: D3093_11605, D3093_22725, D3093_23650.
* 4-Methyl-2-oxopentanoate => 3-Methylbutanoyl-CoA. 4-Methyl-2-oxopentanoate + CoA + NAD+ <=> 3-Methylbutanoyl-CoA + CO2 + NADH + H+ (R01651, EC 1.2.1.25). Catalysed by dihydrolipoyl dehydrogenase: D3093_07135, lpdA.
* 2-(2'-Methylthio)ethylmalic acid <=> 3-(2'-Methylthio)ethylmalic acid (R08620, EC 4.2.1.170). Catalysed by 3-isopropylmalate/(R)-2-methylmalate dehydratase large subunit: leuC.
* Links 2-Oxo-5-methylthiopentanoic acid and Homomethionine. 2-Oxo-5-methylthiopentanoic acid + L-Amino acid <=> Homomethionine + 2-Oxo acid (R08622, EC 2.6.1.-). Catalysed by branched-chain amino acid aminotransferase: D3093_11605, D3093_22725, D3093_23650.
* 2-(3'-Methylthio)propylmalic acid <=> 3-(3'-Methylthio)propylmalic acid (R08624, EC 4.2.1.170). Catalysed by 3-isopropylmalate/(R)-2-methylmalate dehydratase large subunit: leuC.
* Links 2-Oxo-6-methylthiohexanoic acid and Dihomomethionine. 2-Oxo-6-methylthiohexanoic acid + L-Amino acid <=> Dihomomethionine + 2-Oxo acid (R08626, EC 2.6.1.-). Catalysed by branched-chain amino acid aminotransferase: D3093_11605, D3093_22725, D3093_23650.
* 2-(4'-Methylthio)butylmalic acid <=> 3-(4'-Methylthio)butylmalic acid (R08628, EC 4.2.1.170). Catalysed by 3-isopropylmalate/(R)-2-methylmalate dehydratase large subunit: leuC.
* 2-(5'-Methylthio)pentylmalic acid <=> 3-(5'-Methylthio)pentylmalic acid (R08634, EC 4.2.1.170). Catalysed by 3-isopropylmalate/(R)-2-methylmalate dehydratase large subunit: leuC.
* 2-(6'-Methylthio)hexylmalic acid <=> 3-(6'-Methylthio)hexylmalic acid (R08641, EC 4.2.1.170). Catalysed by 3-isopropylmalate/(R)-2-methylmalate dehydratase large subunit: leuC.
* 2-(7'-Methylthio)heptylmalic acid <=> 3-(7'-Methylthio)heptylmalic acid (R08645, EC 4.2.1.170). Catalysed by 3-isopropylmalate/(R)-2-methylmalate dehydratase large subunit: leuC.

[Modules complete in this genome]
* Valine/isoleucine biosynthesis, pyruvate => valine / 2-oxobutanoate => isoleucine (M00019)
* Ornithine biosynthesis, glutamate => ornithine (M00028)
* Citrate cycle, first carbon oxidation, oxaloacetate => 2-oxoglutarate (M00010)
* Citrate cycle, second carbon oxidation, 2-oxoglutarate => oxaloacetate (M00011)
* Leucine biosynthesis, 2-oxoisovalerate => 2-oxoisocaproate (M00432)
* Pyruvate oxidation, pyruvate => acetyl-CoA (M00307)
